A KEGG organism pathway
Organism: Mycolicibacter minnesotensis (Prokaryotes > Bacteria > Actinomycetota > Mycolicibacter) (part 1 of 2)
Genes are placed on KEGG's reference pathway by orthology. The organism may not use every step.

[Reaction sequence 1]
(1) Cob(II)yrinate a,c diamide => Adenosyl cobyrinate a,c diamide. 2 ATP + 2 Cob(II)yrinate a,c diamide + [Reduced NADPH---hemoprotein reductase] <=> 2 Triphosphate + 2 Adenosyl cobyrinate a,c diamide + [Oxidized NADPH---hemoprotein reductase] (R12184, EC 2.5.1.17). Catalysed by cob(I)alamin adenosyltransferase: MMIN_29120; cob(I)alamin adenosyltransferase: cobO (MMIN_08530).
(2) Adenosyl cobyrinate a,c diamide => Adenosyl cobyrinate hexaamide. Adenosyl cobyrinate a,c diamide + 4 L-Glutamine + 4 ATP + 4 H2O <=> Adenosyl cobyrinate hexaamide + 4 L-Glutamate + 4 Orthophosphate + 4 ADP (R05225, EC 6.3.5.10). Catalysed by adenosylcobyric acid synthase: cobQ (MMIN_08610).
(3) Adenosyl cobyrinate hexaamide => Adenosyl cobinamide. ATP + Adenosyl cobyrinate hexaamide + (R)-1-Aminopropan-2-ol <=> ADP + Orthophosphate + Adenosyl cobinamide (R07302, EC 6.3.1.10). Catalysed by adenosylcobinamide-phosphate synthase: cobD (MMIN_08550).
(4) Adenosyl cobinamide => Adenosyl cobinamide phosphate. Adenosyl cobinamide + ATP <=> Adenosyl cobinamide phosphate + ADP (R05221, EC 2.7.1.156). Catalysed by adenosylcobinamide kinase / adenosylcobinamide-phosphate guanylyltransferase: MMIN_21480. Alternatively: Adenosyl cobinamide + GTP <=> Adenosyl cobinamide phosphate + GDP (R06558, EC 2.7.1.156). Catalysed by adenosylcobinamide kinase / adenosylcobinamide-phosphate guanylyltransferase: MMIN_21480.
- Alternative to steps 3-4: Adenosyl cobyrinate hexaamide => Adenosyl cobinamide phosphate. Adenosyl cobyrinate hexaamide + D-1-Aminopropan-2-ol O-phosphate + ATP <=> Adenosyl cobinamide phosphate + ADP + Orthophosphate (R06529, EC 6.3.1.10). Catalysed by adenosylcobinamide-phosphate synthase: cobD.
(5) Adenosyl cobinamide phosphate => Adenosine-GDP-cobinamide. Adenosyl cobinamide phosphate + GTP <=> Adenosine-GDP-cobinamide + Diphosphate (R05222, EC 2.7.7.62). Catalysed by adenosylcobinamide kinase / adenosylcobinamide-phosphate guanylyltransferase: MMIN_21480.
(6) New starting compound: Dimethylbenzimidazole => N1-(5-Phospho-alpha-D-ribosyl)-5,6-dimethylbenzimidazole. Nicotinate D-ribonucleotide + Dimethylbenzimidazole <=> Nicotinate + N1-(5-Phospho-alpha-D-ribosyl)-5,6-dimethylbenzimidazole + H+ (R04148, EC 2.4.2.21). Catalysed by nicotinate-nucleotide--dimethylbenzimidazole phosphoribosyltransferase: cobT (MMIN_33070).
(7) N1-(5-Phospho-alpha-D-ribosyl)-5,6-dimethylbenzimidazole => alpha-Ribazole. N1-(5-Phospho-alpha-D-ribosyl)-5,6-dimethylbenzimidazole + H2O <=> alpha-Ribazole + Orthophosphate (R04594, EC 3.1.3.73). Catalysed by ribonuclease H / adenosylcobalamin/alpha-ribazole phosphatase: MMIN_32670.
(8) Adenosine-GDP-cobinamide + alpha-Ribazole => Cobamide coenzyme. Cobamide coenzyme + GMP <=> Adenosine-GDP-cobinamide + alpha-Ribazole (R05223, EC 2.7.8.26). Catalysed by adenosylcobinamide-GDP ribazoletransferase: cobS (MMIN_33060).

[Reaction sequence 2]
(1) L-Glutamyl-tRNA(Glu) => (S)-4-Amino-5-oxopentanoate. L-Glutamyl-tRNA(Glu) + NADPH + H+ <=> (S)-4-Amino-5-oxopentanoate + tRNA(Glu) + NADP+ (R04109, EC 1.2.1.70). Catalysed by glutamyl-tRNA reductase: hemA (MMIN_22150).
(2) (S)-4-Amino-5-oxopentanoate => 5-Aminolevulinate. 5-Aminolevulinate <=> (S)-4-Amino-5-oxopentanoate (R02272, EC 5.4.3.8). Catalysed by glutamate-1-semialdehyde 2,1-aminomutase: hemL (MMIN_22340).
(3) 5-Aminolevulinate => Porphobilinogen. 2 5-Aminolevulinate <=> Porphobilinogen + 2 H2O (R00036, EC 4.2.1.24). Catalysed by porphobilinogen synthase: hemB (MMIN_22180).
(4) Porphobilinogen => Hydroxymethylbilane. 4 Porphobilinogen + H2O <=> Hydroxymethylbilane + 4 Ammonia (R00084, EC 2.5.1.61). Catalysed by hydroxymethylbilane synthase: hemC (MMIN_22160).
(5) Hydroxymethylbilane => Uroporphyrinogen III. Hydroxymethylbilane <=> Uroporphyrinogen III + H2O (R03165, EC 4.2.1.75). Catalysed by uroporphyrinogen-III synthase: MMIN_19730; uroporphyrinogen III methyltransferase / synthase: hemD (MMIN_22170).
(6) Uroporphyrinogen III => Coproporphyrinogen III. Uroporphyrinogen III <=> Coproporphyrinogen III + 4 CO2 (R03197, EC 4.1.1.37). Catalysed by uroporphyrinogen decarboxylase: hemE (MMIN_01300).
(7) Coproporphyrinogen III => Coproporphyrin III. Coproporphyrinogen III + 3 Oxygen <=> Coproporphyrin III + 3 Hydrogen peroxide (R04178, EC 1.3.3.15). Catalysed by protoporphyrinogen/coproporphyrinogen III oxidase: hemY (MMIN_01290).
(8) Coproporphyrin III => Fe-coproporphyrin III. Fe-coproporphyrin III + 2 H+ <=> Coproporphyrin III + Fe2+ (R11329, EC 4.99.1.9). Catalysed by protoporphyrin/coproporphyrin ferrochelatase: hemH (MMIN_38300).
(9) Fe-coproporphyrin III => Heme. Fe-coproporphyrin III + 2 Hydrogen peroxide <=> Heme + 2 CO2 + 4 H2O (R11522, EC 1.3.98.5). Catalysed by hydrogen peroxide-dependent heme synthase: MMIN_01280.

[Reaction sequence 3]
(1) L-Glutamyl-tRNA(Glu) => (S)-4-Amino-5-oxopentanoate. Reaction R04109 (hemA), as in step 1 of reaction sequence 2.
(2) (S)-4-Amino-5-oxopentanoate => 5-Aminolevulinate. Reaction R02272 (hemL), as in step 2 of reaction sequence 2.
(3) 5-Aminolevulinate => Porphobilinogen. Reaction R00036 (hemB), as in step 3 of reaction sequence 2.
(4) Porphobilinogen => Hydroxymethylbilane. Reaction R00084 (hemC), as in step 4 of reaction sequence 2.
(5) Hydroxymethylbilane => Uroporphyrinogen III. Reaction R03165 (MMIN_19730, hemD), as in step 5 of reaction sequence 2.
(6) Uroporphyrinogen III => Precorrin 2. 2 S-Adenosyl-L-methionine + Uroporphyrinogen III <=> 2 S-Adenosyl-L-homocysteine + Precorrin 2 (R03194, EC 2.1.1.107). Catalysed by uroporphyrin-III C-methyltransferase / precorrin-2 dehydrogenase / sirohydrochlorin ferrochelatase: cysG (MMIN_02780); uroporphyrinogen III methyltransferase / synthase: hemD.
(7) Precorrin 2 => Sirohydrochlorin. Precorrin 2 + NAD+ <=> Sirohydrochlorin + NADH + H+ (R03947, EC 1.3.1.76). Catalysed by uroporphyrin-III C-methyltransferase / precorrin-2 dehydrogenase / sirohydrochlorin ferrochelatase: cysG.
(8) Sirohydrochlorin => Siroheme. Siroheme + 2 H+ <=> Fe2+ + Sirohydrochlorin (R02864, EC 4.99.1.4). Catalysed by uroporphyrin-III C-methyltransferase / precorrin-2 dehydrogenase / sirohydrochlorin ferrochelatase: cysG.

[Reaction sequence 4]
(1) UMP <=> UDP. ATP + UMP <=> ADP + UDP (R00158, EC 2.7.4.22). Catalysed by uridylate kinase: pyrH (MMIN_03010).
(2) UDP <=> UTP. ATP + UDP <=> ADP + UTP (R00156, EC 2.7.4.6). Catalysed by nucleoside-diphosphate kinase: ndk (MMIN_30630).
(3) UTP => CTP. ATP + UTP + Ammonia <=> ADP + Orthophosphate + CTP (R00571, EC 6.3.4.2). Catalysed by CTP synthase: pyrG (MMIN_34820). Alternatively: ATP + UTP + L-Glutamine + H2O <=> ADP + Orthophosphate + CTP + L-Glutamate (R00573, EC 6.3.4.2). Catalysed by CTP synthase: pyrG.
(4) CTP <=> CDP. ATP + CDP <=> ADP + CTP (R00570, EC 2.7.4.6). Catalysed by nucleoside-diphosphate kinase: ndk.

[Reaction sequence 5]
(1) L-Aspartate => Iminoaspartate. L-Aspartate + Oxygen <=> Iminoaspartate + Hydrogen peroxide (R00481, EC 1.4.3.16). Catalysed by L-aspartate oxidase: nadB (MMIN_37610).
(2) Iminoaspartate => Quinolinate. Quinolinate + 2 H2O + Orthophosphate <=> Iminoaspartate + Glycerone phosphate (R04292, EC 2.5.1.72). Catalysed by quinolinate synthase: nadA (MMIN_37620).
(3) Quinolinate => Nicotinate D-ribonucleotide. Nicotinate D-ribonucleotide + Diphosphate + CO2 <=> Quinolinate + 5-Phospho-alpha-D-ribose 1-diphosphate (R03348, EC 2.4.2.19). Catalysed by nicotinate-nucleotide pyrophosphorylase (carboxylating): nadC (MMIN_37600).
(4) Nicotinate D-ribonucleotide => Deamino-NAD+. ATP + Nicotinate D-ribonucleotide <=> Diphosphate + Deamino-NAD+ (R03005, EC 2.7.7.18). Catalysed by nicotinate-nucleotide adenylyltransferase: nadD (MMIN_30830).
(5) Deamino-NAD+ => NAD+. ATP + Deamino-NAD+ + L-Glutamine + H2O <=> AMP + Diphosphate + NAD+ + L-Glutamate (R00257, EC 6.3.5.1). Catalysed by NAD+ synthase (glutamine-hydrolysing): nadE (MMIN_30730).

[Reaction sequence 6]
(1) L-Valine <=> 3-Methyl-2-oxobutanoic acid. L-Valine + 2-Oxoglutarate <=> 3-Methyl-2-oxobutanoic acid + L-Glutamate (R01214, EC 2.6.1.42). Catalysed by branched-chain amino acid aminotransferase: ilvE (MMIN_33030).
(2) 3-Methyl-2-oxobutanoic acid => 2-Dehydropantoate. 5,10-Methylenetetrahydrofolate + 3-Methyl-2-oxobutanoic acid + H2O <=> Tetrahydrofolate + 2-Dehydropantoate (R01226, EC 2.1.2.11). Catalysed by 3-methyl-2-oxobutanoate hydroxymethyltransferase: panB (MMIN_32850).
(3) 2-Dehydropantoate => (R)-Pantoate. (R)-Pantoate + NADP+ <=> 2-Dehydropantoate + NADPH + H+ (R02472, EC 1.1.1.169). Catalysed by 2-dehydropantoate 2-reductase: MMIN_30030.
(4) New starting compound: L-Aspartate => beta-Alanine. L-Aspartate <=> beta-Alanine + CO2 (R00489, EC 4.1.1.11). Catalysed by aspartate 1-decarboxylase: panD (MMIN_12840).
(5) (R)-Pantoate + beta-Alanine => Pantothenate. ATP + (R)-Pantoate + beta-Alanine <=> AMP + Diphosphate + Pantothenate (R02473, EC 6.3.2.1). Catalysed by pantoate--beta-alanine ligase: panC (MMIN_12850).

[Reaction sequence 7]
(1) Pantothenate => D-4'-Phosphopantothenate. ATP + Pantothenate <=> ADP + D-4'-Phosphopantothenate (R03018, EC 2.7.1.33). Catalysed by type I pantothenate kinase: coaA (MMIN_26830); type III pantothenate kinase: coaX (MMIN_12830).
(2) D-4'-Phosphopantothenate => (R)-4'-Phosphopantothenoyl-L-cysteine. CTP + D-4'-Phosphopantothenate + L-Cysteine <=> CMP + Diphosphate + (R)-4'-Phosphopantothenoyl-L-cysteine (R04231, EC 6.3.2.5). Catalysed by phosphopantothenoylcysteine decarboxylase / phosphopantothenate---cysteine ligase: MMIN_00090, coaBC (MMIN_39120); phosphopantothenate---cysteine ligase (CTP): MMIN_00080.
(3) (R)-4'-Phosphopantothenoyl-L-cysteine => Pantetheine 4'-phosphate. (R)-4'-Phosphopantothenoyl-L-cysteine <=> Pantetheine 4'-phosphate + CO2 (R03269, EC 4.1.1.36). Catalysed by phosphopantothenoylcysteine decarboxylase / phosphopantothenate---cysteine ligase: MMIN_00090, coaBC.
(4) Pantetheine 4'-phosphate => Dephospho-CoA. ATP + Pantetheine 4'-phosphate <=> Diphosphate + Dephospho-CoA (R03035, EC 2.7.7.3). Catalysed by pantetheine-phosphate adenylyltransferase: coaD (MMIN_03680).
(5) Dephospho-CoA => CoA. ATP + Dephospho-CoA <=> ADP + CoA (R00130, EC 2.7.1.24). Catalysed by dephospho-CoA kinase: coaE (MMIN_34260).

[Reaction sequence 8]
(1) Pimeloyl-[acyl-carrier protein] => 8-Amino-7-oxononanoate. Pimeloyl-[acyl-carrier protein] + L-Alanine <=> 8-Amino-7-oxononanoate + Acyl-carrier protein + CO2 (R10124, EC 2.3.1.47). Catalysed by 8-amino-7-oxononanoate synthase: bioF (MMIN_37710).
(2) New starting compound: Pimeloyl-CoA => 8-Amino-7-oxononanoate. Pimeloyl-CoA + L-Alanine <=> 8-Amino-7-oxononanoate + CoA + CO2 (R03210, EC 2.3.1.47). Catalysed by 8-amino-7-oxononanoate synthase: bioF.
(3) 8-Amino-7-oxononanoate => 7,8-Diaminononanoate. S-Adenosyl-L-methionine + 8-Amino-7-oxononanoate <=> S-Adenosyl-4-methylthio-2-oxobutanoate + 7,8-Diaminononanoate (R03231, EC 2.6.1.62). Catalysed by adenosylmethionine---8-amino-7-oxononanoate aminotransferase: bioA (MMIN_37720).
(4) 7,8-Diaminononanoate => Dethiobiotin. ATP + 7,8-Diaminononanoate + CO2 <=> ADP + Orthophosphate + Dethiobiotin (R03182, EC 6.3.3.3). Catalysed by dethiobiotin synthetase: bioD (MMIN_37700).
(5) Dethiobiotin => Biotin. Dethiobiotin + Sulfur donor + 2 S-Adenosyl-L-methionine + 2 e- + 2 H+ <=> Biotin + 2 L-Methionine + 2 5'-Deoxyadenosine (R01078, EC 2.8.1.6). Catalysed by biotin synthase: bioB (MMIN_37670).

[Reaction sequence 9]
(1) IMP => N6-(1,2-Dicarboxyethyl)-AMP. GTP + IMP + L-Aspartate <=> GDP + Orthophosphate + N6-(1,2-Dicarboxyethyl)-AMP (R01135, EC 6.3.4.4). Catalysed by adenylosuccinate synthase: purA (MMIN_20790).
(2) N6-(1,2-Dicarboxyethyl)-AMP => AMP. N6-(1,2-Dicarboxyethyl)-AMP <=> Fumarate + AMP (R01083, EC 4.3.2.2). Catalysed by adenylosuccinate lyase: purB (MMIN_11090).
(3) AMP => ADP. ATP + AMP <=> 2 ADP (R00127, EC 2.7.4.3). Catalysed by adenylate kinase: adk (MMIN_10090).
(4) ADP => ATP. ATP + NDP <=> ADP + Nucleoside triphosphate (R00331, EC 2.7.4.6). Catalysed by nucleoside-diphosphate kinase: ndk.

[Reaction sequence 10]
(1) Octanoyl-[acp] => [Lipoyl-carrier protein E2]-N6-octanoyl-L-lysine. Octanoyl-[acp] + Lipoyl-carrier protein E2 <=> [Lipoyl-carrier protein E2]-N6-octanoyl-L-lysine + Acyl-carrier protein (R12427, EC 2.3.1.181). Catalysed by lipoyl(octanoyl) transferase: lipB (MMIN_32960).
(2) [Lipoyl-carrier protein E2]-N6-octanoyl-L-lysine => Enzyme N6-(dihydrolipoyl)lysine. [Lipoyl-carrier protein E2]-N6-octanoyl-L-lysine + [Fe-S] cluster scaffold protein carrying a [4Fe-4S]2+ cluster + 2 S-Adenosyl-L-methionine + 2 Reduced [2Fe-2S] ferredoxin + 8 H+ <=> Enzyme N6-(dihydrolipoyl)lysine + [Fe-S] cluster scaffold protein + 2 Hydrogen sulfide + 4 Fe2+ + 2 L-Methionine + 2 5'-Deoxyadenosine + 2 Oxidized [2Fe-2S] ferredoxin (R12423, EC 2.8.1.8). Catalysed by lipoyl synthase: lipA (MMIN_32950).
(3) From the substrate of step 1: Octanoyl-[acp] => [Glycine cleavage system H]-N6-octanoyl-L-lysine. Octanoyl-[acp] + Glycine cleavage system H <=> [Glycine cleavage system H]-N6-octanoyl-L-lysine + Acyl-carrier protein (R12428, EC 2.3.1.181). Catalysed by lipoyl(octanoyl) transferase: lipB.
(4) [Glycine cleavage system H]-N6-octanoyl-L-lysine => Dihydrolipoylprotein. [Glycine cleavage system H]-N6-octanoyl-L-lysine + [Fe-S] cluster scaffold protein carrying a [4Fe-4S]2+ cluster + 2 S-Adenosyl-L-methionine + 2 Reduced [2Fe-2S] ferredoxin + 8 H+ <=> Dihydrolipoylprotein + [Fe-S] cluster scaffold protein + 2 Hydrogen sulfide + 4 Fe2+ + 2 L-Methionine + 2 5'-Deoxyadenosine + 2 Oxidized [2Fe-2S] ferredoxin (R12424, EC 2.8.1.8). Catalysed by lipoyl synthase: lipA.

[Reaction sequence 11]
(1) Uroporphyrinogen III => Precorrin 2. Reaction R03194 (cysG, hemD), as in step 6 of reaction sequence 3.
(2) Precorrin 2 => Precorrin 3A. S-Adenosyl-L-methionine + Precorrin 2 <=> S-Adenosyl-L-homocysteine + Precorrin 3A + H+ (R03948, EC 2.1.1.130). Catalysed by precorrin-2 C20-methyltransferase / precorrin-3B C17-methyltransferase: cobI (MMIN_08480).
(3) Precorrin 3A => Precorrin 3B. Precorrin 3A + Oxygen + NADH + H+ <=> Precorrin 3B + NAD+ + H2O (R05217, EC 1.14.13.83). Catalysed by precorrin-3B synthase: MMIN_08460.
(4) Precorrin 3B => Precorrin 4. S-Adenosyl-L-methionine + Precorrin 3B <=> S-Adenosyl-L-homocysteine + Precorrin 4 (R05180, EC 2.1.1.131). Catalysed by precorrin-2 C20-methyltransferase / precorrin-3B C17-methyltransferase: cobI.
(5) Precorrin 4 => Precorrin 5. S-Adenosyl-L-methionine + Precorrin 4 <=> S-Adenosyl-L-homocysteine + Precorrin 5 (R05181, EC 2.1.1.133). Catalysed by precorrin-4/cobalt-precorrin-4 C11-methyltransferase: cobM (MMIN_08490).
(6) Precorrin 5 => Precorrin 6X. Precorrin 6X + Acetate + S-Adenosyl-L-homocysteine <=> Precorrin 5 + S-Adenosyl-L-methionine + H2O (R05219, EC 2.1.1.152). Catalysed by precorrin-6A synthase: cobF (MMIN_08620).
(7) Precorrin 6X => Precorrin 6Y. Precorrin 6Y + NADP+ <=> Precorrin 6X + NADPH + H+ (R05150, EC 1.3.1.54). Catalysed by precorrin-6A/cobalt-precorrin-6A reductase: MMIN_08600.
(8) Precorrin 6Y => Precorrin 8X. 2 S-Adenosyl-L-methionine + Precorrin 6Y <=> 2 S-Adenosyl-L-homocysteine + Precorrin 8X + CO2 (R05149, EC 2.1.1.132). Catalysed by precorrin-6B C5,15-methyltransferase / cobalt-precorrin-6B C5,C15-methyltransferase: cobL (MMIN_08500).
(9) Precorrin 8X <=> Hydrogenobyrinate (R05177, EC 5.4.99.61). Catalysed by precorrin-8X/cobalt-precorrin-8 methylmutase: cobH (MMIN_08470).
(10) Hydrogenobyrinate => Hydrogenobyrinate a,c diamide. Hydrogenobyrinate + 2 L-Glutamine + 2 ATP + 2 H2O <=> Hydrogenobyrinate a,c diamide + 2 Orthophosphate + 2 L-Glutamate + 2 ADP (R05224, EC 6.3.5.9). Catalysed by cobyrinic acid a,c-diamide synthase: MMIN_08540.
(11) Hydrogenobyrinate a,c diamide => Cob(II)yrinate a,c diamide. Hydrogenobyrinate a,c diamide + Cobalt ion + ATP + H2O <=> Cob(II)yrinate a,c diamide + Orthophosphate + ADP + H+ (R05227, EC 6.6.1.2). Catalysed by cobaltochelatase CobN: cobN (MMIN_08630).

[Reaction sequence 12 (genes listed for only part of it)]
(1) L-Glutamate => L-Glutamyl-tRNA(Glu). tRNA(Glu) + L-Glutamate + ATP <=> L-Glutamyl-tRNA(Glu) + Diphosphate + AMP (R05578, EC 6.1.1.17). Catalysed by glutamyl-tRNA synthetase: gltX (MMIN_03940).
(2) L-Glutamyl-tRNA(Glu) => (S)-4-Amino-5-oxopentanoate. Reaction R04109 (hemA), as in step 1 of reaction sequence 2.
(3) (S)-4-Amino-5-oxopentanoate => 5-Aminolevulinate. Reaction R02272 (hemL), as in step 2 of reaction sequence 2.
(4) 5-Aminolevulinate => Porphobilinogen. Reaction R00036 (hemB), as in step 3 of reaction sequence 2.
(5) Porphobilinogen => Hydroxymethylbilane. Reaction R00084 (hemC), as in step 4 of reaction sequence 2.
(6) Hydroxymethylbilane => Uroporphyrinogen III. Reaction R03165 (MMIN_19730, hemD), as in step 5 of reaction sequence 2.
(7) Uroporphyrinogen III => Coproporphyrinogen III. Reaction R03197 (hemE), as in step 6 of reaction sequence 2.
(8) Coproporphyrinogen III => Protoporphyrinogen IX. Reaction R03220 or R06895. No gene is listed for this step.
(9) Protoporphyrinogen IX => Protoporphyrin. Protoporphyrinogen IX + 3 Oxygen <=> Protoporphyrin + 3 Hydrogen peroxide (R03222, EC 1.3.3.4). Catalysed by protoporphyrinogen/coproporphyrinogen III oxidase: hemY.
(10) Protoporphyrin => Heme. Protoporphyrin + Fe2+ <=> Heme + 2 H+ (R00310, EC 4.98.1.1). Catalysed by protoporphyrin/coproporphyrin ferrochelatase: hemH.

[Reaction sequence 13 (genes listed for only part of it)]
(1) GTP => 2,5-Diamino-6-(5-phospho-D-ribosylamino)pyrimidin-4(3H)-one. GTP + 4 H2O <=> Formate + 2,5-Diamino-6-(5-phospho-D-ribosylamino)pyrimidin-4(3H)-one + 2 Orthophosphate (R00425, EC 3.5.4.25). Catalysed by 3,4-dihydroxy 2-butanone 4-phosphate synthase / GTP cyclohydrolase II: ribBA (MMIN_38860).
(2) 2,5-Diamino-6-(5-phospho-D-ribosylamino)pyrimidin-4(3H)-one => 5-Amino-6-(5'-phosphoribosylamino)uracil. 2,5-Diamino-6-(5-phospho-D-ribosylamino)pyrimidin-4(3H)-one + H2O <=> 5-Amino-6-(5'-phosphoribosylamino)uracil + Ammonia (R03459, EC 3.5.4.26). Catalysed by diaminohydroxyphosphoribosylaminopyrimidine deaminase / 5-amino-6-(5-phosphoribosylamino)uracil reductase: ribD_2 (MMIN_38900).
(3) 5-Amino-6-(5'-phosphoribosylamino)uracil => 5-Amino-6-(5'-phospho-D-ribitylamino)uracil. 5-Amino-6-(5'-phospho-D-ribitylamino)uracil + NADP+ <=> 5-Amino-6-(5'-phosphoribosylamino)uracil + NADPH + H+ (R03458, EC 1.1.1.193). Catalysed by diaminohydroxyphosphoribosylaminopyrimidine deaminase / 5-amino-6-(5-phosphoribosylamino)uracil reductase: ribD_2.
(4) 5-Amino-6-(5'-phospho-D-ribitylamino)uracil => 5-Amino-6-(1-D-ribitylamino)uracil. Reaction R07280. No gene is listed for this step.
(5) New starting compound: D-Ribulose 5-phosphate => L-3,4-Dihydroxybutan-2-one 4-phosphate. D-Ribulose 5-phosphate <=> L-3,4-Dihydroxybutan-2-one 4-phosphate + Formate (R07281, EC 4.1.99.12). Catalysed by 3,4-dihydroxy 2-butanone 4-phosphate synthase / GTP cyclohydrolase II: ribBA.
(6) 5-Amino-6-(1-D-ribitylamino)uracil + L-3,4-Dihydroxybutan-2-one 4-phosphate => 6,7-Dimethyl-8-(D-ribityl)lumazine. 5-Amino-6-(1-D-ribitylamino)uracil + L-3,4-Dihydroxybutan-2-one 4-phosphate <=> 6,7-Dimethyl-8-(D-ribityl)lumazine + 2 H2O + Orthophosphate (R04457, EC 2.5.1.78). Catalysed by 6,7-dimethyl-8-ribityllumazine synthase: ribH (MMIN_38850).
(7) 6,7-Dimethyl-8-(D-ribityl)lumazine => Riboflavin. 2 6,7-Dimethyl-8-(D-ribityl)lumazine <=> Riboflavin + 5-Amino-6-(1-D-ribitylamino)uracil (R00066, EC 2.5.1.9). Catalysed by riboflavin synthase: ribE (MMIN_38870).
(8) Riboflavin => FMN. ATP + Riboflavin <=> ADP + FMN (R00549, EC 2.7.1.26). Catalysed by riboflavin kinase / FMN adenylyltransferase: ribF (MMIN_02440).
(9) FMN => FAD. ATP + FMN <=> Diphosphate + FAD (R00161, EC 2.7.7.2). Catalysed by riboflavin kinase / FMN adenylyltransferase: ribF.

[Reaction sequence 14 (genes listed for only part of it)]
(1) Chorismate <=> Isochorismate. Reaction R01717. No gene is listed for this step.
(2) Isochorismate => 2-Succinyl-5-enolpyruvyl-6-hydroxy-3-cyclohexene-1-carboxylate. Isochorismate + 2-Oxoglutarate <=> 2-Succinyl-5-enolpyruvyl-6-hydroxy-3-cyclohexene-1-carboxylate + CO2 (R08165, EC 2.2.1.9). Catalysed by 2-succinyl-5-enolpyruvyl-6-hydroxy-3-cyclohexene-1-carboxylate synthase: menD (MMIN_22590).
(3) 2-Succinyl-5-enolpyruvyl-6-hydroxy-3-cyclohexene-1-carboxylate => (1R,6R)-6-Hydroxy-2-succinylcyclohexa-2,4-diene-1-carboxylate. Reaction R08166. No gene is listed for this step.

This pathway is Biosynthesis of cofactors - Mycolicibacter minnesotensis.
KEGG pathway mmin01240
Class: Pathway map
